De Novo Triacylglycerol Biosynthesis TG(21:0/i-20:0/i-16:0) (SMP0035916, PW036818)

Organism: Homo sapiens
Category: Metabolic

Summary
A triglyceride (TG, triacylglycerol, TAG, or triacylglyceride) is an ester derived from glycerol and three fatty acids. Triglycerides are the main constituents of body fat in humans and other animals, as well as vegetable fat. They are also present in the blood to enable the bidirectional transference of adipose fat and blood glucose from the liver, and are a major component of human skin oils. (Wikipedia) De novo biosynthesis of triglycerides is also known as the phosphatidic acid pathway, and it is mainly associated with the liver and adipose tissue. All membrane-localized enzymes are coloured dark green in the image. First, dihydroxyacetone phosphate (or glycerone phosphate) from glycolysis is used by the cytosolic enzyme glycerol-3-phosphate dehydrogenase [NAD(+)] to synthesize sn-glycerol 3-phosphate. Second, the mitochondrial outer membrane enzyme glycerol-3-phosphate acyltransferase esterifies an acyl-group to the sn-1 position of sn-glycerol 3-phosphate to form 1-acyl-sn-glycerol 3-phosphate (lysophosphatidic acid or LPA). The next three steps are localized to the endoplasmic reticulum membrane. The enzyme 1-acyl-sn-glycerol-3-phosphate acyltransferase converts LPA into phosphatidic acid (1,2-diacyl-sn-glycerol 3-phosphate) by esterifying an acyl-group to the sn-2 position of the glycerol backbone. Next, magnesium-dependent phosphatidate phosphatase catalyzes the conversion of phosphatidic acid into diacylglycerol. Last, the enzyme diacylglycerol O-acyltransferase synthesizes triacylglycerol from diacylglycerol and a fatty acyl-CoA.

Proteins
Glycerol-3-phosphate acyltransferase 1, mitochondrial (GPAM, Q9HCL2); Glycerol-3-phosphate dehydrogenase [NAD(+)], cytoplasmic (GPD1, P21695); 1-acyl-sn-glycerol-3-phosphate acyltransferase alpha (AGPAT1, Q99943); Diacylglycerol O-acyltransferase 1 (DGAT1, O75907); Phosphatidate phosphatase LPIN1 (LPIN1, Q14693)

Metabolites
Coenzyme A; DG(21:0/i-20:0/0:0); Dihydroxyacetone phosphate; Glycerol 3-phosphate; Heneicosanoyl-CoA; Hydrogen Ion; Isoeicosanoyl-CoA; Isohexadecanoyl-CoA; LPA(21:0/0:0); NAD; NADH; PA(21:0/i-20:0); Phosphate; TG(21:0/i-20:0/i-16:0); Water

Reactions
1. NADH + Dihydroxyacetone phosphate + Hydrogen Ion => NAD + Glycerol 3-phosphate; enzyme: Glycerol-3-phosphate dehydrogenase [NAD(+)], cytoplasmic (GPD1)
2. Heneicosanoyl-CoA + Glycerol 3-phosphate => Coenzyme A + LPA(21:0/0:0); enzyme: Glycerol-3-phosphate acyltransferase 1, mitochondrial (GPAM)
3. LPA(21:0/0:0) + Isoeicosanoyl-CoA => Coenzyme A + PA(21:0/i-20:0); enzyme: 1-acyl-sn-glycerol-3-phosphate acyltransferase alpha (AGPAT1)
4. Water + PA(21:0/i-20:0) => DG(21:0/i-20:0/0:0) + Phosphate; enzyme: Phosphatidate phosphatase LPIN1 (LPIN1)
5. Isohexadecanoyl-CoA + DG(21:0/i-20:0/0:0) => Coenzyme A + TG(21:0/i-20:0/i-16:0); enzyme: Diacylglycerol O-acyltransferase 1 (DGAT1)

Linked pathways
Glycolysis via Dihydroxyacetone phosphate

References
PMID 18238778, PMID 21873652, PMID 16214399, PMID 8944226, PMID 24549054, PMID 7772607, PMID 14702039, PMID 17974005